Glycerophospholipid metabolism in Solibacillus silvestris
Subsystem of KBase model GCF_001586195.1, a genome-scale metabolic model of Solibacillus silvestris. It holds 99 reactions and 20 genes.
The model file names no subsystems; reactions are grouped by the subsystem or pathway that their identifiers have in BiGG, VMH, KEGG or MetaCyc, so a group may be only a fragment of its pathway.

reaction | equation | compartment | EC | gene rule | PMID
rxn08807_c0: Lysophospholipase L1 (2-acylglycerophosphoethanolamine, n-C16:1) (periplasm) | H2O + 1-Acyl-sn-glycero-3-phosphoethanolamine hexadec-9-enoyl ⇌ H+ + Glycerophosphoethanolamine + hexadecenoate | cytosol | 3.1.1.5 | SOLI23_RS11045 and SOLI23_RS12725 | -
rxn08838_c0: Lysophospholipase L2 (2-acylglycerophosphoethanolamine, n-C12:0) | H2O + 2-Acyl-sn-glycero-3-phosphoethanolamine dodecanoyl ⇌ H+ + Glycerophosphoethanolamine + ddca | cytosol | 3.1.1.5 | SOLI23_RS11045 and SOLI23_RS12725 | -
rxn08809_c0: Lysophospholipase L1 (2-acylglycerophosphoethanolamine, n-C18:1) (periplasm) | H2O + L-2-Lysophosphatidylethanolamine ⇌ H+ + Glycerophosphoethanolamine + octadecenoate | cytosol | 3.1.1.5 | SOLI23_RS11045 and SOLI23_RS12725 | -
rxn08841_c0: Lysophospholipase L2 (2-acylglycerophosphoethanolamine, n-C16:0) | H2O + 2-Acyl-sn-glycero-3-phosphoethanolamine (n-C16:0) ⇌ H+ + Palmitate + Glycerophosphoethanolamine | cytosol | 3.1.1.5 | SOLI23_RS11045 and SOLI23_RS12725 | -
rxn08799_c0: Lysophospholipase L1 (2-acylglycerophosphotidate, n-C16:0) (periplasm) | H2O + 1-hexadecanoyl-sn-glycerol 3-phosphate ⇌ 2 H+ + Glycerol-3-phosphate + Palmitate | cytosol | 3.1.1.5 | SOLI23_RS11045 and SOLI23_RS12725 | -
rxn08817_c0: Lysophospholipase L2 (2-acylglycerophosphotidate, n-C12:0) | H2O + 2-dodecanoyl-sn-glycerol 3-phosphate ⇌ 2 H+ + Glycerol-3-phosphate + ddca | cytosol | 3.1.1.5 | SOLI23_RS11045 and SOLI23_RS12725 | -
rxn08796_c0: Lysophospholipase L1 (2-acylglycerophosphotidate, n-C12:0) (periplasm) | H2O + 1-dodecanoyl-sn-glycerol 3-phosphate ⇌ H+ + Glycerol-3-phosphate + ddca | cytosol | 3.1.1.5 | SOLI23_RS11045 and SOLI23_RS12725 | -
rxn08823_c0: Lysophospholipase L2 (2-acylglycerophosphotidate, n-C18:1) | H2O + 2-octadec-11-enoyl-sn-glycerol 3-phosphate ⇌ 2 H+ + Glycerol-3-phosphate + octadecenoate | cytosol | 3.1.1.5 | SOLI23_RS11045 and SOLI23_RS12725 | -
rxn08802_c0: Lysophospholipase L1 (2-acylglycerophosphotidate, n-C18:1) (periplasm) | H2O + 1-octadec-11-enoyl-sn-glycerol 3-phosphate ⇌ 2 H+ + Glycerol-3-phosphate + octadecenoate | cytosol | 3.1.1.5 | SOLI23_RS11045 and SOLI23_RS12725 | -
rxn00612_c0: sn-Glycerol-3-phosphate:NADP+ 2-oxidoreductase | NADP + Glycerol-3-phosphate ⇌ NADPH + H+ + Glycerone-phosphate | cytosol | 1.1.1.94 | SOLI23_RS04950 | -
rxn00611_c0: sn-Glycerol-3-phosphate:NAD+ 2-oxidoreductase | NAD + Glycerol-3-phosphate ⇌ NADH + H+ + Glycerone-phosphate | cytosol | 1.1.1.8, 1.1.1.94 | SOLI23_RS04950 | -
rxn00616_c0: sn-Glycerol-3-phosphate:(acceptor) 2-oxidoreductase | FAD + H+ + Glycerol-3-phosphate ⇌ Glycerone-phosphate + FADH2 | cytosol | 1.1.5.3, 1.1.99.5 | SOLI23_RS09465 and SOLI23_RS10320 | -
rxn08551_c0: glycerol-3-phosphate acyltransferase (C18:0) | H+ + Glycerol-3-phosphate + Octadecanoyl-ACP → ACP + 1-octadecanoyl-sn-glycerol 3-phosphate | cytosol | 2.3.1.15 | SOLI23_RS07775 and SOLI23_RS03380 and SOLI23_RS03385 | -
rxn08801_c0: Lysophospholipase L1 (2-acylglycerophosphotidate, n-C18:0) (periplasm) | H2O + 1-octadecanoyl-sn-glycerol 3-phosphate ⇌ H+ + Glycerol-3-phosphate + ocdca | cytosol | 3.1.1.5 | SOLI23_RS11045 and SOLI23_RS12725 | -
rxn09111_c0: Phosphatidylglycerol synthase (n-C16:0) | Glycerol-3-phosphate + CDP-1,2-dihexadecanoylglycerol ⇌ CMP + Phosphatidylglycerophosphate dihexadecanoyl | cytosol | 2.7.8.5 | SOLI23_RS03960 | -
rxn09114_c0: Phosphatidylglycerol synthase (n-C18:1) | Glycerol-3-phosphate + CDP-1,2-dioctadec-11-enoylglycerol ⇌ CMP + Phosphatidylglycerophosphate dioctadec-11-enoyl | cytosol | 2.7.8.5 | SOLI23_RS03960 | -
rxn08822_c0: Lysophospholipase L2 (2-acylglycerophosphotidate, n-C18:0) | H2O + 2-octadecanoyl-sn-glycerol 3-phosphate ⇌ 2 H+ + Glycerol-3-phosphate + ocdca | cytosol | 3.1.1.5 | SOLI23_RS11045 and SOLI23_RS12725 | -
rxn08821_c0: Lysophospholipase L2 (2-acylglycerophosphotidate, n-C16:1) | H2O + 2-hexadec-9-enoyl-sn-glycerol 3-phosphate ⇌ 2 H+ + Glycerol-3-phosphate + hexadecenoate | cytosol | 3.1.1.5 | SOLI23_RS11045 and SOLI23_RS12725 | -
rxn08546_c0: glycerol-3-phosphate acyltransferase (C12:0) | Glycerol-3-phosphate + Dodecanoyl-ACP → ACP + 1-dodecanoyl-sn-glycerol 3-phosphate | cytosol | 2.3.1.15 | SOLI23_RS07775 and SOLI23_RS03385 and SOLI23_RS03380 | -
rxn08083_c0: 1-tetradecanoyl-sn-glycerol 3-phosphate O-acyltransferase (n-C12:0) | H+ + Dodecanoyl-ACP + 1-dodecanoyl-sn-glycerol 3-phosphate → ACP + 1,2-didodecanoyl-sn-glycerol 3-phosphate | cytosol | 2.3.1.51 | SOLI23_RS17035 | -
rxn08306_c0: CDP-diacylglycerol synthetase (n-C12:0) | CTP + 1,2-didodecanoyl-sn-glycerol 3-phosphate ⇌ PPi + H+ + CDP-1,2-didodecanoylglycerol | cytosol | 2.7.7.41 | SOLI23_RS03760 | -
rxn09205_c0: Phosphatidylserine syntase (n-C12:0) | L-Serine + CDP-1,2-didodecanoylglycerol → CMP + 2 H+ + phosphatidylserine didodecanoyl | cytosol | 2.7.8.8 | SOLI23_RS11170 and SOLI23_RS07210 | -
rxn09197_c0: Phosphatidylserine decarboxylase (n-C12:0) | 2 H+ + phosphatidylserine didodecanoyl ⇌ CO2 + phosphatidylethanolamine didodecanoyl | cytosol | 4.1.1.65 | SOLI23_RS11165 | -
rxn09108_c0: Phosphatidylglycerol synthase (n-C12:0) | Glycerol-3-phosphate + CDP-1,2-didodecanoylglycerol ⇌ CMP + Phosphatidylglycerophosphate didodecanoyl | cytosol | 2.7.8.5 | SOLI23_RS03960 | -
rxn08294_c0: diacylglycerol kinase (n-C12:0) | ATP + 1,2-Diacyl-sn-glycerol didodecanoyl ⇌ ADP + 1,2-didodecanoyl-sn-glycerol 3-phosphate | cytosol | 2.7.1.107 | SOLI23_RS04260 | -
rxn09113_c0: Phosphatidylglycerol synthase (n-C18:0) | Glycerol-3-phosphate + CDP-1,2-dioctadecanoylglycerol ⇌ CMP + Phosphatidylglycerophosphate dioctadecanoyl | cytosol | 2.7.8.5 | SOLI23_RS03960 | -
rxn09106_c0: phosphatidylglycerol phosphate phosphatase (n-C18:0) | H2O + Phosphatidylglycerophosphate dioctadecanoyl → Phosphate + H+ + Phosphatidylglycerol dioctadecanoyl | cytosol | 3.1.3.27 | - | -
rxn08820_c0: Lysophospholipase L2 (2-acylglycerophosphotidate, n-C16:0) | H2O + 2-hexadecanoyl-sn-glycerol 3-phosphate ⇌ 2 H+ + Glycerol-3-phosphate + Palmitate | cytosol | 3.1.1.5 | SOLI23_RS11045 and SOLI23_RS12725 | -
rxn08547_c0: glycerol-3-phosphate acyltransferase (C14:0) | Glycerol-3-phosphate + Myristoyl-ACP → ACP + 1-tetradecanoyl-sn-glycerol 3-phosphate | cytosol | 2.3.1.15 | SOLI23_RS07775 and SOLI23_RS03385 and SOLI23_RS03380 | -
rxn08084_c0: 1-tetradecanoyl-sn-glycerol 3-phosphate O-acyltransferase (n-C14:0) | H+ + Myristoyl-ACP + 1-tetradecanoyl-sn-glycerol 3-phosphate → ACP + 1,2-ditetradecanoyl-sn-glycerol 3-phosphate | cytosol | 2.3.1.51 | SOLI23_RS17035 | -
rxn08307_c0: CDP-diacylglycerol synthetase (n-C14:0) | CTP + 1,2-ditetradecanoyl-sn-glycerol 3-phosphate ⇌ PPi + H+ + CDP-1,2-ditetradecanoylglycerol | cytosol | 2.7.7.41 | SOLI23_RS03760 | -
rxn09206_c0: Phosphatidylserine syntase (n-C14:0) | L-Serine + CDP-1,2-ditetradecanoylglycerol → CMP + 2 H+ + phosphatidylserine ditetradecanoyl | cytosol | 2.7.8.8 | SOLI23_RS11170 and SOLI23_RS07210 | -
rxn09198_c0: Phosphatidylserine decarboxylase (n-C14:0) | 2 H+ + phosphatidylserine ditetradecanoyl ⇌ CO2 + phosphatidylethanolamine ditetradecanoyl | cytosol | 4.1.1.65 | SOLI23_RS11165 | -
rxn09109_c0: Phosphatidylglycerol synthase (n-C14:0) | Glycerol-3-phosphate + CDP-1,2-ditetradecanoylglycerol ⇌ CMP + Phosphatidylglycerophosphate ditetradecanoyl | cytosol | 2.7.8.5 | SOLI23_RS03960 | -
rxn08295_c0: diacylglycerol kinase (n-C14:0) | ATP + 1,2-Diacyl-sn-glycerol ditetradecanoyl ⇌ ADP + 1,2-ditetradecanoyl-sn-glycerol 3-phosphate | cytosol | 2.7.1.107 | SOLI23_RS04260 | -
rxn08797_c0: Lysophospholipase L1 (2-acylglycerophosphotidate, n-C14:0) (periplasm) | H2O + 1-tetradecanoyl-sn-glycerol 3-phosphate ⇌ H+ + Glycerol-3-phosphate + Myristic acid | cytosol | 3.1.1.5 | SOLI23_RS11045 and SOLI23_RS12725 | -
rxn08552_c0: glycerol-3-phosphate acyltransferase (C18:1) | 2 H+ + Glycerol-3-phosphate + Octadecenoyl-ACP → ACP + 1-octadec-11-enoyl-sn-glycerol 3-phosphate | cytosol | 2.3.1.15 | SOLI23_RS03380 and SOLI23_RS07775 and SOLI23_RS03385 | -
rxn08089_c0: 1-octadec-7-enoyl-sn-glycerol 3-phosphate O-acyltransferase (n-C18:1) | H+ + Octadecenoyl-ACP + 1-octadec-11-enoyl-sn-glycerol 3-phosphate → ACP + 1,2-dioctadec-11-enoyl-sn-glycerol 3-phosphate | cytosol | 2.3.1.51 | SOLI23_RS17035 | -
rxn08300_c0: diacylglycerol kinase (n-C18:1) | ATP + 1,2-Diacyl-sn-glycerol dioctadec-11-enoyl ⇌ ADP + 1,2-dioctadec-11-enoyl-sn-glycerol 3-phosphate | cytosol | 2.7.1.107 | SOLI23_RS04260 | -
rxn08312_c0: CDP-diacylglycerol synthetase (n-C18:1) | CTP + 1,2-dioctadec-11-enoyl-sn-glycerol 3-phosphate ⇌ PPi + H+ + CDP-1,2-dioctadec-11-enoylglycerol | cytosol | 2.7.7.41 | SOLI23_RS03760 | -
rxn09211_c0: Phosphatidylserine syntase (n-C18:1) | L-Serine + CDP-1,2-dioctadec-11-enoylglycerol → CMP + 2 H+ + phosphatidylserine dioctadec-11-enoyl | cytosol | 2.7.8.8 | SOLI23_RS11170 and SOLI23_RS07210 | -
rxn09203_c0: Phosphatidylserine decarboxylase (n-C18:1) | 2 H+ + phosphatidylserine dioctadec-11-enoyl ⇌ CO2 + phosphatidylethanolamine dioctadec-11-enoyl | cytosol | 4.1.1.65 | SOLI23_RS11165 | -
rxn09110_c0: Phosphatidylglycerol synthase (n-C14:1) | Glycerol-3-phosphate + CDP-1,2-ditetradec-7-enoylglycerol ⇌ CMP + Phosphatidylglycerophosphate ditetradec-7-enoyl | cytosol | 2.7.8.5 | SOLI23_RS03960 | -
rxn08818_c0: Lysophospholipase L2 (2-acylglycerophosphotidate, n-C14:0) | H2O + 2-tetradecanoyl-sn-glycerol 3-phosphate ⇌ 2 H+ + Glycerol-3-phosphate + Myristic acid | cytosol | 3.1.1.5 | SOLI23_RS11045 and SOLI23_RS12725 | -
rxn08548_c0: glycerol-3-phosphate acyltransferase (C14:1) | 2 H+ + Glycerol-3-phosphate + Tetradecenoyl-ACP → ACP + 1-tetradec-7-enoyl-sn-glycerol 3-phosphate | cytosol | 2.3.1.15 | SOLI23_RS03385 and SOLI23_RS07775 and SOLI23_RS03380 | -
rxn08798_c0: Lysophospholipase L1 (2-acylglycerophosphotidate, n-C14:1) (periplasm) | H2O + 1-tetradec-7-enoyl-sn-glycerol 3-phosphate → 2 H+ + Glycerol-3-phosphate + tetradecenoate | cytosol | 3.1.1.5 | SOLI23_RS11045 and SOLI23_RS12725 | -
rxn08550_c0: glycerol-3-phosphate acyltransferase (C16:1) | 2 H+ + Glycerol-3-phosphate + Hexadecenoyl-ACP → ACP + 1-hexadec-9-enoyl-sn-glycerol 3-phosphate | cytosol | 2.3.1.15 | SOLI23_RS03380 and SOLI23_RS07775 and SOLI23_RS03385 | -
rxn08087_c0: 1-hexadec-7-enoyl-sn-glycerol 3-phosphate O-acyltransferase (n-C16:1) | H+ + Hexadecenoyl-ACP + 1-hexadec-9-enoyl-sn-glycerol 3-phosphate → ACP + 1,2-dihexadec-9-enoyl-sn-glycerol 3-phosphate | cytosol | 2.3.1.51 | SOLI23_RS17035 | -
rxn08310_c0: CDP-diacylglycerol synthetase (n-C16:1) | CTP + 1,2-dihexadec-9-enoyl-sn-glycerol 3-phosphate ⇌ PPi + H+ + CDP-1,2-dihexadec-9-enoylglycerol | cytosol | 2.7.7.41 | SOLI23_RS03760 | -
rxn09209_c0: Phosphatidylserine syntase (n-C16:1) | L-Serine + CDP-1,2-dihexadec-9-enoylglycerol → CMP + 2 H+ + phosphatidylserine dihexadec-9-enoyl | cytosol | 2.7.8.8 | SOLI23_RS11170 and SOLI23_RS07210 | -
rxn09201_c0: Phosphatidylserine decarboxylase (n-C16:1) | 2 H+ + phosphatidylserine dihexadec-9-enoyl ⇌ CO2 + phosphatidylethanolamine dihexadec-9enoyl | cytosol | 4.1.1.65 | SOLI23_RS11165 | -
rxn09112_c0: Phosphatidylglycerol synthase (n-C16:1) | Glycerol-3-phosphate + CDP-1,2-dihexadec-9-enoylglycerol ⇌ CMP + Phosphatidylglycerophosphate dihexadec-9-enoyl | cytosol | 2.7.8.5 | SOLI23_RS03960 | -
rxn08298_c0: diacylglycerol kinase (n-C16:1) | ATP + 1,2-Diacyl-sn-glycerol dihexadec-9-enoyl ⇌ ADP + 1,2-dihexadec-9-enoyl-sn-glycerol 3-phosphate | cytosol | 2.7.1.107 | SOLI23_RS04260 | -
rxn08800_c0: Lysophospholipase L1 (2-acylglycerophosphotidate, n-C16:1) (periplasm) | H2O + 1-hexadec-9-enoyl-sn-glycerol 3-phosphate ⇌ 2 H+ + Glycerol-3-phosphate + hexadecenoate | cytosol | 3.1.1.5 | SOLI23_RS11045 and SOLI23_RS12725 | -
rxn08549_c0: glycerol-3-phosphate acyltransferase (C16:0) | 2 H+ + Glycerol-3-phosphate + Palmitoyl-ACP → ACP + 1-hexadecanoyl-sn-glycerol 3-phosphate | cytosol | 2.3.1.15 | SOLI23_RS03380 and SOLI23_RS07775 and SOLI23_RS03385 | -
rxn08086_c0: 1-hexadecanoyl-sn-glycerol 3-phosphate O-acyltransferase (n-C16:0) | H+ + Palmitoyl-ACP + 1-hexadecanoyl-sn-glycerol 3-phosphate → ACP + 1,2-dihexadecanoyl-sn-glycerol 3-phosphate | cytosol | 2.3.1.51 | SOLI23_RS17035 | -
rxn08297_c0: diacylglycerol kinase (n-C16:0) | ATP + 1,2-Diacyl-sn-glycerol dihexadecanoyl ⇌ ADP + 1,2-dihexadecanoyl-sn-glycerol 3-phosphate | cytosol | 2.7.1.107 | SOLI23_RS04260 | -
rxn08309_c0: CDP-diacylglycerol synthetase (n-C16:0) | CTP + 1,2-dihexadecanoyl-sn-glycerol 3-phosphate ⇌ PPi + H+ + CDP-1,2-dihexadecanoylglycerol | cytosol | 2.7.7.41 | SOLI23_RS03760 | -
rxn09208_c0: Phosphatidylserine syntase (n-C16:0) | L-Serine + CDP-1,2-dihexadecanoylglycerol → CMP + 2 H+ + phosphatidylserine dihexadecanoyl | cytosol | 2.7.8.8 | SOLI23_RS11170 and SOLI23_RS07210 | -
rxn09200_c0: Phosphatidylserine decarboxylase (n-C16:0) | 2 H+ + phosphatidylserine dihexadecanoyl ⇌ CO2 + phosphatidylethanolamine dihexadecanoyl | cytosol | 4.1.1.65 | SOLI23_RS11165 | -
rxn00621_c0: CTP:sn-glycerol-3-phosphate cytidylyltransferase | CTP + Glycerol-3-phosphate → PPi + CDPglycerol | cytosol | 2.7.7.39 | - | -
rxn08814_c0: Lysophospholipase L1 (2-acylglycerophosphoglycerol, n-C16:1) (periplasm) | H2O + 1-Acyl-sn-glycero-3-phosphoglycerol hexadec-9-enoyl ⇌ H+ + Glycerophosphoglycerol + hexadecenoate | cytosol | 3.1.1.5 | SOLI23_RS11045 and SOLI23_RS12725 | -
rxn08669_c0: Glycerophosphodiester phosphodiesterase (Glycerophosphoglycerol) | H2O + Glycerophosphoglycerol → H+ + Glycerol-3-phosphate + Glycerol | cytosol | 3.1.4.46 | SOLI23_RS02960 and SOLI23_RS14545 and SOLI23_RS10230 and SOLI23_RS05700 and SOLI23_RS04865 | -
rxn08845_c0: Lysophospholipase L2 (2-acylglycerophosphoglycerol, n-C12:0) | H2O + 2-Acyl-sn-glycero-3-phosphoglycerol dodecanoyl ⇌ H+ + ddca + Glycerophosphoglycerol | cytosol | 3.1.1.5 | SOLI23_RS11045 and SOLI23_RS12725 | -
rxn08803_c0: Lysophospholipase L1 (2-acylglycerophosphoethanolamine, n-C12:0) (periplasm) | H2O + 1-Acyl-sn-glycero-3-phosphoethanolamine dodecanoyl ⇌ H+ + Glycerophosphoethanolamine + ddca | cytosol | 3.1.1.5 | SOLI23_RS11045 and SOLI23_RS12725 | -
rxn08844_c0: Lysophospholipase L2 (2-acylglycerophosphoethanolamine, n-C18:1) | H2O + 2-Acyl-sn-glycero-3-phosphoethanolamine octadec-11-enoyl ⇌ H+ + Glycerophosphoethanolamine + octadecenoate | cytosol | 3.1.1.5 | SOLI23_RS11045 and SOLI23_RS12725 | -
rxn08839_c0: Lysophospholipase L2 (2-acylglycerophosphoethanolamine, n-C14:0) | H2O + 2-Acyl-sn-glycero-3-phosphoethanolamine tetradecanoyl ⇌ H+ + Glycerophosphoethanolamine + Myristic acid | cytosol | 3.1.1.5 | SOLI23_RS11045 and SOLI23_RS12725 | -
rxn08843_c0: Lysophospholipase L2 (2-acylglycerophosphoethanolamine, n-C18:0) | H2O + 2-Acyl-sn-glycero-3-phosphoethanolamine (n-C18:0) ⇌ H+ + Glycerophosphoethanolamine + ocdca | cytosol | 3.1.1.5 | SOLI23_RS11045 and SOLI23_RS12725 | -
rxn08804_c0: Lysophospholipase L1 (2-acylglycerophosphoethanolamine, n-C14:0) (periplasm) | H2O + 1-Acyl-sn-glycero-3-phosphoethanolamine tetradecanoyl ⇌ H+ + Glycerophosphoethanolamine + Myristic acid | cytosol | 3.1.1.5 | SOLI23_RS11045 and SOLI23_RS12725 | -
rxn01073_c0: sn-Glycero-3-phosphoethanolamine glycerophosphohydrolase | H2O + Glycerophosphoethanolamine → H+ + Glycerol-3-phosphate + Aminoethanol | cytosol | 3.1.4.2, 3.1.4.46 | SOLI23_RS02960 and SOLI23_RS14545 and SOLI23_RS10230 and SOLI23_RS05700 and SOLI23_RS04865 | -
rxn08806_c0: Lysophospholipase L1 (2-acylglycerophosphoethanolamine, n-C16:0) (periplasm) | H2O + 1-Acyl-sn-glycero-3-phosphoethanolamine hexadecanoyl ⇌ H+ + Palmitate + Glycerophosphoethanolamine | cytosol | 3.1.1.5 | SOLI23_RS11045 and SOLI23_RS12725 | -
rxn08813_c0: Lysophospholipase L1 (2-acylglycerophosphoglycerol, n-C16:0) (periplasm) | H2O + 1-Acyl-sn-glycero-3-phosphoglycerol hexadecanoyl ⇌ H+ + Palmitate + Glycerophosphoglycerol | cytosol | 3.1.1.5 | SOLI23_RS11045 and SOLI23_RS12725 | -
rxn08848_c0: Lysophospholipase L2 (2-acylglycerophosphoglycerol, n-C16:0) | H2O + 2-Acyl-sn-glycero-3-phosphoglycerol hexadecanoyl ⇌ H+ + Palmitate + Glycerophosphoglycerol | cytosol | 3.1.1.5 | SOLI23_RS11045 and SOLI23_RS12725 | -
rxn08815_c0: Lysophospholipase L1 (2-acylglycerophosphoglycerol, n-C18:0) (periplasm) | H2O + 1-Acyl-sn-glycero-3-phosphoglycerol octadecanoyl ⇌ H+ + ocdca + Glycerophosphoglycerol | cytosol | 3.1.1.5 | SOLI23_RS11045 and SOLI23_RS12725 | -
rxn08850_c0: Lysophospholipase L2 (2-acylglycerophosphoglycerol, n-C18:0) | H2O + 2-Acyl-sn-glycero-3-phosphoglycerol octadecanoyl ⇌ H+ + ocdca + Glycerophosphoglycerol | cytosol | 3.1.1.5 | SOLI23_RS11045 and SOLI23_RS12725 | -
rxn08812_c0: Lysophospholipase L1 (2-acylglycerophosphoglycerol, n-C14:1) (periplasm) | H2O + 1-Acyl-sn-glycero-3-phosphoglycerol tetradec-7-enoyl ⇌ H+ + Glycerophosphoglycerol + tetradecenoate | cytosol | 3.1.1.5 | SOLI23_RS11045 and SOLI23_RS12725 | -
rxn08846_c0: Lysophospholipase L2 (2-acylglycerophosphoglycerol, n-C14:0) | H2O + 2-Acyl-sn-glycero-3-phosphoglycerol tetradecanoyl ⇌ H+ + Glycerophosphoglycerol + Myristic acid | cytosol | 3.1.1.5 | SOLI23_RS11045 and SOLI23_RS12725 | -
rxn08851_c0: Lysophospholipase L2 (2-acylglycerophosphoglycerol, n-C18:1) | H2O + 2-Acyl-sn-glycero-3-phosphoglycerol octadec-11-enoyl ⇌ H+ + Glycerophosphoglycerol + octadecenoate | cytosol | 3.1.1.5 | SOLI23_RS11045 and SOLI23_RS12725 | -
rxn08810_c0: Lysophospholipase L1 (2-acylglycerophosphoglycerol, n-C12:0) (periplasm) | H2O + 1-Acyl-sn-glycero-3-phosphoglycerol dodecanoyl ⇌ H+ + ddca + Glycerophosphoglycerol | cytosol | 3.1.1.5 | SOLI23_RS11045 and SOLI23_RS12725 | -
rxn08811_c0: Lysophospholipase L1 (2-acylglycerophosphoglycerol, n-C14:0) (periplasm) | H2O + 1-Acyl-sn-glycero-3-phosphoglycerol tetradecanoyl ⇌ H+ + Glycerophosphoglycerol + Myristic acid | cytosol | 3.1.1.5 | SOLI23_RS11045 and SOLI23_RS12725 | -
rxn08816_c0: Lysophospholipase L1 (2-acylglycerophosphoglycerol, n-C18:1) (periplasm) | H2O + 1-Acyl-sn-glycero-3-phosphoglycerol octadec-11-enoyl ⇌ H+ + Glycerophosphoglycerol + octadecenoate | cytosol | 3.1.1.5 | SOLI23_RS11045 and SOLI23_RS12725 | -
rxn08849_c0: Lysophospholipase L2 (2-acylglycerophosphoglycerol, n-C16:1) | H2O + 2-Acyl-sn-glycero-3-phosphoglycerol hexadec-9-enoyl ⇌ H+ + Glycerophosphoglycerol + hexadecenoate | cytosol | 3.1.1.5 | SOLI23_RS11045 and SOLI23_RS12725 | -
rxn08842_c0: Lysophospholipase L2 (2-acylglycerophosphoethanolamine, n-C16:1) | H2O + 2-Acyl-sn-glycero-3-phosphoethanolamine hexadec-9-enoyl ⇌ H+ + Glycerophosphoethanolamine + hexadecenoate | cytosol | 3.1.1.5 | SOLI23_RS11045 and SOLI23_RS12725 | -
rxn08805_c0: Lysophospholipase L1 (2-acylglycerophosphoethanolamine, n-C14:1) (periplasm) | H2O + 1-Acyl-sn-glycero-3-phosphoethanolamine tetradec-7-enoyl ⇌ H+ + Glycerophosphoethanolamine + tetradecenoate | cytosol | 3.1.1.5 | SOLI23_RS11045 and SOLI23_RS12725 | -
rxn08085_c0: 1-tetradec-7-enoyl-sn-glycerol 3-phosphate O-acyltransferase (n-C14:1) | H+ + Tetradecenoyl-ACP + 1-tetradec-7-enoyl-sn-glycerol 3-phosphate → ACP + 1,2-ditetradec-7-enoyl-sn-glycerol 3-phosphate | cytosol | 2.3.1.51 | SOLI23_RS17035 | -
rxn08296_c0: diacylglycerol kinase (n-C14:1) | ATP + 1,2-Diacyl-sn-glycerol ditetradec-7-enoyl ⇌ ADP + 1,2-ditetradec-7-enoyl-sn-glycerol 3-phosphate | cytosol | 2.7.1.107 | SOLI23_RS04260 | -
rxn08308_c0: CDP-diacylglycerol synthetase (n-C14:1) | CTP + 1,2-ditetradec-7-enoyl-sn-glycerol 3-phosphate ⇌ PPi + H+ + CDP-1,2-ditetradec-7-enoylglycerol | cytosol | 2.7.7.41 | SOLI23_RS03760 | -
rxn09207_c0: Phosphatidylserine syntase (n-C14:1) | L-Serine + CDP-1,2-ditetradec-7-enoylglycerol → CMP + 2 H+ + phosphatidylserine ditetradec-7-enoyl | cytosol | 2.7.8.8 | SOLI23_RS11170 and SOLI23_RS07210 | -
rxn09199_c0: Phosphatidylserine decarboxylase (n-C14:1) | 2 H+ + phosphatidylserine ditetradec-7-enoyl ⇌ CO2 + phosphatidylethanolamine ditetradec-7-enoyl | cytosol | 4.1.1.65 | SOLI23_RS11165 | -
rxn08088_c0: 1-octadecanoyl-sn-glycerol 3-phosphate O-acyltransferase (n-C18:0) | 2 H+ + Octadecanoyl-ACP + 1-octadecanoyl-sn-glycerol 3-phosphate → ACP + 1,2-dioctadecanoyl-sn-glycerol 3-phosphate | cytosol | 2.3.1.51 | SOLI23_RS17035 | -
rxn08311_c0: CDP-diacylglycerol synthetase (n-C18:0) | CTP + 1,2-dioctadecanoyl-sn-glycerol 3-phosphate ⇌ PPi + H+ + CDP-1,2-dioctadecanoylglycerol | cytosol | 2.7.7.41 | SOLI23_RS03760 | -
rxn09210_c0: Phosphatidylserine syntase (n-C18:0) | L-Serine + CDP-1,2-dioctadecanoylglycerol → CMP + 2 H+ + phosphatidylserine dioctadecanoyl | cytosol | 2.7.8.8 | SOLI23_RS11170 and SOLI23_RS07210 | -
rxn09202_c0: Phosphatidylserine decarboxylase (n-C18:0) | 2 H+ + phosphatidylserine dioctadecanoyl ⇌ CO2 + phosphatidylethanolamine dioctadecanoyl | cytosol | 4.1.1.65 | SOLI23_RS11165 | -
rxn08299_c0: diacylglycerol kinase (n-C18:0) | ATP + 1,2-Diacyl-sn-glycerol dioctadecanoyl ⇌ ADP + 1,2-dioctadecanoyl-sn-glycerol 3-phosphate | cytosol | 2.7.1.107 | SOLI23_RS04260 | -
rxn00758_c0: sn-Glycero-3-phosphocholine glycerophosphohydrolase | H2O + Glycerophosphocholine → H+ + Glycerol-3-phosphate + Choline | cytosol | 3.1.4.2, 3.1.4.46 | SOLI23_RS02960 and SOLI23_RS14545 and SOLI23_RS10230 and SOLI23_RS05700 and SOLI23_RS04865 | -
rxn08847_c0: Lysophospholipase L2 (2-acylglycerophosphoglycerol, n-C14:1) | H2O + 2-Acyl-sn-glycero-3-phosphoglycerol tetradec-7-enoyl → H+ + Glycerophosphoglycerol + tetradecenoate | cytosol | 3.1.1.5 | SOLI23_RS11045 and SOLI23_RS12725 | -
rxn08840_c0: Lysophospholipase L2 (2-acylglycerophosphoethanolamine, n-C14:1) | H2O + 2-Acyl-sn-glycero-3-phosphoethanolamine tetradec-7-enoyl → H+ + Glycerophosphoethanolamine + tetradecenoate | cytosol | 3.1.1.5 | SOLI23_RS11045 and SOLI23_RS12725 | -
rxn08808_c0: Lysophospholipase L1 (2-acylglycerophosphoethanolamine, n-C18:0) (periplasm) | H2O + H+ + L-2-Lysophosphatidylethanolamine → Glycerophosphoethanolamine + ocdca | cytosol | 3.1.1.5 | SOLI23_RS11045 and SOLI23_RS12725 | -
rxn08819_c0: Lysophospholipase L2 (2-acylglycerophosphotidate, n-C14:1) | H2O + 2-tetradec-7-enoyl-sn-glycerol 3-phosphate → 2 H+ + Glycerol-3-phosphate + tetradecenoate | cytosol | 3.1.1.5 | SOLI23_RS11045 and SOLI23_RS12725 | -

Genes: SOLI23_RS11045, SOLI23_RS12725, SOLI23_RS17035, SOLI23_RS04260, SOLI23_RS03760, SOLI23_RS11170, SOLI23_RS07210, SOLI23_RS02960, SOLI23_RS14545, SOLI23_RS10230, SOLI23_RS05700, SOLI23_RS04865, SOLI23_RS11165, SOLI23_RS04950, SOLI23_RS07775, SOLI23_RS03380, SOLI23_RS03385, SOLI23_RS03960, SOLI23_RS09465, SOLI23_RS10320